Cardiolipin Biosynthesis CL(20:2(11Z,14Z)/14:0/18:4(6Z,9Z,12Z,15Z)/18:2(9Z,12Z)) (SMP0228921)

Organism: Homo sapiens
Category: Metabolite Pathway / Metabolic

Description:
Cardiolipin (CL) is an important component of the inner mitochondrial membrane where it constitutes about 20% of the total lipid composition. It is essential for the optimal function of numerous enzymes that are involved in mitochondrial energy metabolism (Wikipedia). Cardiolipin biosynthesis occurs mainly in the mitochondria, but there also exists an alternative synthesis route for CDP-diacylglycerol that takes place in the endoplasmic reticulum. This second route may supplement this pathway. All membrane-localized enzymes are coloured dark green in the image. First, dihydroxyacetone phosphate (or glycerone phosphate) from glycolysis is used by the cytosolic enzyme glycerol-3-phosphate dehydrogenase [NAD(+)] to synthesize sn-glycerol 3-phosphate. Second, the mitochondrial outer membrane enzyme glycerol-3-phosphate acyltransferase esterifies an acyl-group to the sn-1 position of sn-glycerol 3-phosphate to form 1-acyl-sn-glycerol 3-phosphate (lysophosphatidic acid or LPA). Third, the enzyme 1-acyl-sn-glycerol-3-phosphate acyltransferase converts LPA into phosphatidic acid (PA or 1,2-diacyl-sn-glycerol 3-phosphate) by esterifying an acyl-group to the sn-2 position of the glycerol backbone. PA is then transferred to the inner mitochondrial membrane to continue cardiolipin synthesis. Fourth, magnesium-dependent phosphatidate cytidylyltransferase catalyzes the conversion of PA into CDP-diacylglycerol. Fifth, CDP-diacylglycerol--glycerol-3-phosphate 3-phosphatidyltransferase synthesizes phosphatidylglycerophosphate (PGP). Sixth, phosphatidylglycerophosphatase and protein-tyrosine phosphatase dephosphorylates PGP to form phosphatidylglycerol (PG). Last, cardiolipin synthase catalyzes the synthesis of cardiolipin by transferring a phosphatidyl group from a second CDP-diacylglycerol to PG. It requires a divalent metal cation cofactor.

Reactions among these elements:
1. Dihydroxyacetone phosphate + NADH => Glycerol 3-phosphate + NAD; catalyst: Glycerol-3-phosphate dehydrogenase [NAD(+)], cytoplasmic (GPD1)
2. Eicosadienoyl-CoA + Glycerol 3-phosphate => Coenzyme A + LysoPA(20:2(11Z,14Z)/0:0); catalyst: Glycerol-3-phosphate acyltransferase (GPAM)

Proteins:
Glycerol-3-phosphate dehydrogenase [NAD(+)], cytoplasmic (GPD1, P21695); 1-Acyl-sn-glycerol-3-phosphate acyltransferase epsilon (AGPAT5, Q9NUQ2); Phosphatidate cytidylyltransferase 2 (CDS2, O95674); CDP-diacylglycerol--glycerol-3-phosphate 3-phosphatidyltransferase, mitochondrial (PGS1, Q32NB8); Phosphatidylglycerophosphatase and protein-tyrosine phosphatase 1 (PTPMT1, Q8WUK0); Cardiolipin synthase (CRLS1, Q9UJA2); Glycerol-3-phosphate acyltransferase

Genes in the diagram:
GPAM

Metabolites:
Coenzyme A; Cytidine monophosphate; Cytidine triphosphate; Dihydroxyacetone phosphate; Eicosadienoyl-CoA; Glycerol 3-phosphate; Hydrogen Ion; LysoPA(20:2(11Z,14Z)/0:0); NAD; NADH; PA(20:2(11Z,14Z)/14:0); PG(16:0/16:0); Phosphate; Pyrophosphate; Tetradecanoyl-CoA ; Water

References:
PMID 16678169, PMID 21173190, PMID 22409430, PMID 18238778, PMID 16460752, PMID 24549054, PMID 7772607, PMID 14702039, PMID 17974005